Tetrahydrobiopterin metabolism in Salmonella enterica subsp enterica serovar Agona str 11 A 05
Subsystem of AGORA2 Salmonella enterica subsp enterica serovar Agona str 11 A 05, a genome-scale metabolic model of Salmonella enterica subsp enterica serovar Agona str 11 A 05, version 2.01. It holds 3 reactions and 2 genes.

reaction | equation | compartment | EC | gene rule | PMID
DHPR: 6, 7-Dihydropteridine Reductase | 6,7-dihydrobiopterin + H+ + NADH => NAD+ + 5,6,7,8-tetrahydrobiopterin | cytosol | 1.5.1.34 | SA11_RS10580 | -
GTPCI: GTP Cyclohydrolase I | GTP + H2O => 7,8-dihydroneopterin 3-triphosphate(4-) + Formate + H+ | cytosol | 3.5.4.16 | 1265643.3.3877_1.peg | -
r0398: NADPH:6, 7-Dihydropteridine Oxidoreductase Ec:1.5.1.34 | 6,7-dihydrobiopterin + H+ + NADPH => NADP+ + 5,6,7,8-tetrahydrobiopterin | cytosol | - | SA11_RS10580 | -